Vitamin B12 metabolism in Lactobacillus gasseri K7
Subsystem of AGORA2 Lactobacillus gasseri K7, a genome-scale metabolic model of Lactobacillus gasseri K7, version 2.01. It holds 13 reactions and 4 genes.
Reactions are grouped by the subsystem they have in other AGORA2 strains.

- ATP + Cobinamide + H+ ⇌ Adenosyl cobinamide + triphosphate(5-) in the cytoplasm. Cobinamide adenyltransferase (EC 2.5.1.17), no gene assigned.
- adenosyl-cobyric acid + 1-Aminopropan-2-ol ⇌ Adenosyl cobinamide + H2O in the cytoplasm. adenosylcobinamide amidohydrolase (EC 3.5.1.90), encoded by WP_020807124.1 or LpgJCM5343_RS08815.
- Adenosyl cobinamide + GTP → Adenosyl cobinamide phosphate + GDP + H+ in the cytoplasm. Adenosyl cobinamide kinase (GTP) (EC 2.7.1.156), no gene assigned.
- Adenosyl cobinamide phosphate + GTP + H+ → Adenosine-GDP-cobinamide + Diphosphate in the cytoplasm. Adenosyl cobinamide phosphate guanyltransferase (EC 2.7.1.156), no gene assigned.
- Adenosine-GDP-cobinamide + N1-(alpha-D-ribosyl)-5,6-dimethylbenzimidazole → Adenosylcobalamin + GMP + H+ in the cytoplasm. Adenosylcobalamin 5-phosphate synthase (EC 3.1.3.73), no gene assigned.
- 2 S-Adenosyl-L-methionine + Coproporphyrinogen III → 2 CO2 + 2 5-Deoxyadenosine + 2 L-methionine + Protoporphyrinogen IX in the cytoplasm. Oxygen Independent coproporphyrinogen-III oxidase (EC 1.3.99.22), no gene assigned.
- 3 Fumarate + Protoporphyrinogen IX → Protoporphyrin + 3 Succinate in the cytoplasm. protoporphyrinogen oxidase (anaerobic) (EC 1.3.3.4), no gene assigned.
- ATP + Cob(I)yrinate a,c diamide + H+ → Adenosyl cobyrinate diamide + triphosphate(5-) in the cytoplasm. cob(I)yrinic acid a,c-diamide adenosyltransferase (EC 2.5.1.17), encoded by 1334627.3.1681_30.peg.
- Adenosyl cobyrinate diamide + 4 ATP + 4 L-glutamine + 4 H2O → adenosyl-cobyric acid + 4 ADP + 4 L-glutamate + 4 H+ + 4 phosphate in the cytoplasm. adenosylcobyric acid synthase (glutamine-hydrolysing) (EC 6.3.5.10), encoded by 1334627.3.825.peg.
- N1-(5-Phospho-alpha-D-ribosyl)-5,6-dimethylbenzimidazole + H2O → phosphate + N1-(alpha-D-ribosyl)-5,6-dimethylbenzimidazole in the cytoplasm. alpha-ribazole 5-phosphate phosphatase (EC 3.1.3.-), no gene assigned.
- 2 S-Adenosyl-L-methionine + Uroporphyrinogen III → 2 S-Adenosyl-L-homocysteine + 2 H+ + Precorrin 2 in the cytoplasm. uroporphyrinogen methyltransferase, no gene assigned.
- NADP+ + Precorrin 2 ⇌ NADPH + sirohydrochlorin in the cytoplasm. sirohydrochlorin dehydrogenase, no gene assigned.
- Fe2+ + sirohydrochlorin → 3 H+ + Siroheme in the cytoplasm. sirohydrochlorin ferrochelatase (EC 2.1.1.107, 1.3.1.76, 4.99.1.4), no gene assigned.